AGORA2 Actinomyces sp ICM47: Alanine and aspartate metabolism
Organism: Actinomyces sp ICM47
6 reactions and 5 genes.

1. Alanine Racemase, EC 5.1.1.1
   L-alanine <-> D-alanine  (cytosol)
   Genes: HMPREF1136_RS04340

2. D-alanine--D-alanine ligase (EC 6.3.2.4)
   2 D-alanine + ATP -> ADP + D-Alanyl-D-alanine + H+ + phosphate  (cytosol)

3. Argininosuccinate Synthase, EC 6.3.4.5
   L-aspartate + ATP + L-citrulline -> AMP + N(omega)-(L-Arginino)succinate + H+ + Diphosphate  (cytosol)
   Genes: HMPREF1136_RS02855

4. Argininosuccinate Lyase, EC 4.3.2.1
   N(omega)-(L-Arginino)succinate <-> L-arginine + Fumarate  (cytosol)
   Genes: HMPREF1136_RS02845

5. L-aspartase, EC 4.3.1.1
   L-aspartate -> Fumarate + Ammonium  (cytosol)
   Genes: HMPREF1136_RS00520

6. Aspartate Transaminase, EC 2.6.1.1
   2-Oxoglutarate + L-aspartate <-> L-glutamate + Oxaloacetate  (cytosol)
   Genes: HMPREF1136_RS07535